EMBL GEMs Clostridium asparagiforme DSM 15981: Amino Acid Metabolism
Organism: Clostridium asparagiforme DSM 15981
4 reactions and 4 genes.
The model file names no subsystems; reactions are grouped by the subsystem or pathway that their identifiers have in BiGG, VMH, KEGG or MetaCyc, so a group may be only a fragment of its pathway.

1. Ornithine transacetylase (ORNTAC), EC 2.3.1.35
   N2-Acetyl-L-ornithine + L-Glutamate <=> N-Acetyl-L-glutamate + Ornithine  (cytosol)
   Genes: NQ535_RS19320 [WP_007710671_1] or argJ [WP_007715296_1]

2. Phenylacetate-CoA ligase (hydroxyphenylacetate) (PACCOAL2), EC 6.2.1.-
   ATP + CoA + 4-Hydroxyphenylacetate => AMP + Diphosphate + 4 Hydroxyphenylacetyl CoA C29H42N7O18P3S  (cytosol)
   Genes: NQ535_RS02920 [WP_007706181_1] or NQ535_RS06320 [WP_040412219_1]

3. Phenylacetate-CoA ligase (indoleacetate) (PACCOAL3)
   ATP + CoA + Indole 3 acetate => AMP + Diphosphate + S-2-(indol-3-yl)acetyl-CoA  (cytosol)
   Genes: NQ535_RS02920 [WP_007706181_1] or NQ535_RS06320 [WP_040412219_1]

4. Phosphoserine:homoserine phosphotransferase (STPT1)
   L-Homoserine + O-Phospho-L-serine => O-Phospho-L-homoserine + L-Serine  (cytosol)